Nucleotide interconversion in Prevotella disiens FB035-09AN
Subsystem of AGORA 1.03 Prevotella disiens FB035-09AN, a genome-scale metabolic model of Prevotella disiens FB035-09AN. It holds 68 reactions and 31 genes.

reaction | equation | compartment | EC | gene rule | PMID
2,3-Cyclic UMP 3-nucleotidohydrolase | 2,3-cyclic UMP(1-) + H2O => 3-UMP(2-) + H+ | cytosol | - | g.3459.peg.2689 | -
2,3-Cyclic CMP 3-nucleotidohydrolase | 2,3-Cyclic CMP + H2O => 3-cmp + H+ | cytosol | - | g.3459.peg.2689 | -
2,3-Cyclic AMP 3-nucleotidohydrolase | 2,3-Cyclic AMP + H2O => 3-AMP(2-) + H+ | cytosol | - | g.3459.peg.2689 | -
2,3-Cyclic GMP 3-nucleotidohydrolase | 2,3-Cyclic GMP + H2O => 3-GMP + H+ | cytosol | - | g.3459.peg.2689 | -
deoxycytidine kinase | ATP + Deoxycytidine <=> ADP + dCMP + H+ | cytosol | - | - | -
Cytidylate Kinase (dCMP) | ATP + dCMP <=> ADP + dCDP | cytosol | 2.7.4.13, 2.7.4.14, 2.7.4.25 | g.3459.peg.1003 or g.3459.peg.215 | -
adenylate kinase (dCTP) | AMP + dCTP <=> ADP + dCDP | cytosol | - | 866771.4.peg.2488 | -
Nucleoside-Diphosphate Kinase (ATP:dCDP) | ATP + dCDP <=> ADP + dCTP | cytosol | 2.7.4.6 | - | -
Adenylate Kinase | AMP + ATP <=> 2 ADP | cytosol | 2.7.4.3 | 866771.4.peg.2488 | -
Adentylate Kinase (GTP) | AMP + GTP <=> ADP + GDP | cytosol | 2.7.4.10, 2.7.4.4 | 866771.4.peg.2488 | -
ADPribose Diphosphatase | ADPribose + H2O => AMP + 2 H+ + alpha-D-Ribose 5-phosphate | cytosol | 3.6.1.13 | g.3459.peg.217 | -
Adenylosuccinate Synthase | L-aspartate(1-) + GTP + IMP => N6-(1,2-Dicarboxyethyl)-AMP + GDP + 2 H+ + phosphate | cytosol | 6.3.4.4 | 866771.4.peg.1916 | -
3, 5-Bisphosphate Nucleotidase | H2O + adenosine 3,5-bismonophosphate(4-) => AMP + phosphate | cytosol | 3.1.3.7, 3.1.3.97 | unknown gene | -
ATPcytidine 5-Phosphotransferase | ATP + Cytidine => ADP + CMP + H+ | cytosol | 2.7.1.213, 2.7.1.48 | g.3459.peg.443 or g.3459.peg.1230 | -
cytidine kinase (GTP) | Cytidine + GTP => CMP + GDP + H+ | cytosol | 2.7.1.213, 2.7.1.48 | g.3459.peg.443 or g.3459.peg.1230 | -
Cytidylate Kinase (CMP) | ATP + CMP <=> ADP + CDP | cytosol | 2.7.4.14, 2.7.4.25 | g.3459.peg.1003 or g.3459.peg.215 | -
adenylate kinase (CTP) | AMP + CTP <=> ADP + CDP | cytosol | - | 866771.4.peg.2488 | -
Nucleoside-Diphosphate Kinase (ATP:CDP) | ATP + CDP <=> ADP + CTP | cytosol | 2.7.4.6 | - | -
ribonucleoside-triphosphate reductase (CTP) | CTP + Reduced thioredoxin => dCTP + H2O + Oxidized thioredoxin | cytosol | 1.17.4.2 | g.3459.peg.832 | -
Ribonucleoside-Diphosphate Reductase (CDP) | CDP + Reduced thioredoxin => dCDP + H2O + Oxidized thioredoxin | cytosol | 1.17.4.1 | ((g.3459.peg.1052)) or ((g.3459.peg.1187)) | -
Deoxyuridine Kinase (ATP:Deoxyuridine) | ATP + Deoxyuridine => ADP + dUMP + H+ | cytosol | 2.7.1.145, 2.7.1.21 | g.3459.peg.570 | -
Thymidylate Synthase | dUMP + 5,10-Methylenetetrahydrofolate => 7,8-Dihydrofolate + dTMP | cytosol | 2.1.1.45 | g.3459.peg.593 | -
DTMP Kinase | ATP + dTMP => ADP + dTDP | cytosol | 2.7.4.12, 2.7.4.13, 2.7.4.9 | unknown gene | -
adenylate kinase (dTTP) | AMP + dTTP <=> ADP + dTDP | cytosol | - | 866771.4.peg.2488 | -
Nucleoside-Diphosphate Kinase (ATP:dTDP) | ATP + dTDP <=> ADP + dTTP | cytosol | 2.7.4.6 | - | -
Nucleoside triphosphate pyrophosphorylase (dttp) | dTTP + H2O => dTMP + H+ + Diphosphate | cytosol | 3.6.1.19, 3.6.1.9 | - | -
ATP:dUMP Phosphotransferase | ATP + dUMP <=> ADP + dUDP | cytosol | - | ((g.3459.peg.887)) or ((g.3459.peg.825)) | -
adenylate kinase (dUTP) | AMP + dUTP <=> ADP + dUDP | cytosol | - | 866771.4.peg.2488 | -
Nucleoside-Diphosphate Kinase (ATP:dUDP) | ATP + dUDP <=> ADP + dUTP | cytosol | 2.7.4.6 | - | -
Deoxyuridine Phosphorylase | Deoxyuridine + phosphate <=> 2-Deoxy-D-ribose 1-phosphate + uracil | cytosol | 2.4.2.1, 2.4.2.2, 2.4.2.3 | g.3459.peg.1173 or g.3459.peg.551 | -
IMP Dehydrogenase | H2O + IMP + NAD+ => H+ + NADH + Xanthosine 5-phosphate | cytosol | 1.1.1.205 | 866771.4.peg.1499 | -
GMP Synthase | ATP + L-glutamine + H2O + Xanthosine 5-phosphate => AMP + L-glutamate(1-) + GMP + 2 H+ + Diphosphate | cytosol | 6.3.5.2 | 866771.4.peg.636 or 866771.4.peg.918 | -
Guanylate Kinase (GMP:ATP) | ATP + GMP <=> ADP + GDP | cytosol | 2.7.4.8 | ((g.3459.peg.825)) or ((g.3459.peg.825)) | -
guanylate kinase (GMPdATP) | dATP + GMP <=> dADP + GDP | cytosol | 2.7.4.8 | g.3459.peg.825 | -
adenylate kinase (dATP) | AMP + dATP <=> ADP + dADP | cytosol | - | 866771.4.peg.2488 | -
Nucleoside-Diphosphate Kinase (ATP:dADP) | ATP + dADP <=> ADP + dATP | cytosol | 2.7.4.6 | - | -
ATP:AMP Phosphotransferase Ec:2.7.4.11 | ATP + dAMP(2-) <=> ADP + dADP | cytosol | - | g.3459.peg.1697 | -
5-Nucleotidase (GMP) | GMP + H2O => Guanosine + phosphate | cytosol | 3.1.3.5 | g.3459.peg.867 or g.3459.peg.181 or g.3459.peg.2689 | -
5-Nucleotidase (XMP) | H2O + Xanthosine 5-phosphate => phosphate + xanthosine | cytosol | 3.1.3.5 | g.3459.peg.181 or g.3459.peg.867 or g.3459.peg.2689 | -
Purine-Nucleoside Phosphorylase (Xanthosine) | phosphate + xanthosine <=> alpha-D-Ribose 1-phosphate + Xanthine | cytosol | 2.4.2.-, 2.4.2.1 | g.3459.peg.1173 or g.3459.peg.551 | -
Purine-Nucleoside Phosphorylase (Adenosine) | Adenosine + phosphate <=> Adenine + alpha-D-Ribose 1-phosphate | cytosol | 2.4.2.1 | g.3459.peg.1173 or g.3459.peg.551 | -
Nucleoside-Diphosphate Kinase (ATP:GDP) | ATP + GDP <=> ADP + GTP | cytosol | 2.7.4.6 | - | -
Nucleoside-Diphosphate Kinase (ATP:UDP) | ATP + UDP <=> ADP + UTP | cytosol | 2.7.4.6 | - | -
CTP Synthase (NH3) | ATP + Ammonium + UTP => ADP + CTP + 2 H+ + phosphate | cytosol | 6.3.4.2 | g.3459.peg.856 | -
UTPcytidine 5-phosphotransferase | Cytidine + UTP => CMP + H+ + UDP | cytosol | - | g.3459.peg.443 or g.3459.peg.1230 | -
ribonucleoside-triphosphate reductase (UTP) | Reduced thioredoxin + UTP => dUTP + H2O + Oxidized thioredoxin | cytosol | 1.17.4.2 | g.3459.peg.832 | -
Uridine triphosphate:AMP phosphotransferase | AMP + UTP <=> ADP + UDP | cytosol | - | 866771.4.peg.2488 | -
5-Nucleotidase (AMP) | AMP + H2O => Adenosine + phosphate | cytosol | 3.1.3.5 | g.3459.peg.181 or g.3459.peg.867 or g.3459.peg.2689 | -
Adenosine Kinase | Adenosine + ATP => ADP + AMP + H+ | cytosol | 2.7.1.20, 2.7.1.74 | g.3459.peg.1349 | -
guanosine-3,5-bis(diphosphate) 3-diphosphatase | H2O + Guanosine 3,5-bis(diphosphate) => GDP + Diphosphate | cytosol | 3.1.7.2 | g.3459.peg.737 | -
Ribonucleoside-Diphosphate Reductase (ADP) | ADP + Reduced thioredoxin => dADP + H2O + Oxidized thioredoxin | cytosol | 1.17.4.1 | ((g.3459.peg.1052)) or ((g.3459.peg.1187)) | -
Ribonucleoside-Diphosphate Reductase (GDP) | GDP + Reduced thioredoxin => dGDP + H2O + Oxidized thioredoxin | cytosol | 1.17.4.1 | ((g.3459.peg.1052)) or ((g.3459.peg.1187)) | -
adenylate kinase (dGTP) | AMP + dGTP <=> ADP + dGDP | cytosol | - | 866771.4.peg.2488 | -
Deoxyguanylate Kinase (dGMP:ATP) | ATP + dGMP <=> ADP + dGDP | cytosol | 2.7.4.12, 2.7.4.13, 2.7.4.8 | ((g.3459.peg.825)) or ((g.3459.peg.825)) | -
Nucleoside-Diphosphate Kinase (ATP:dGDP) | ATP + dGDP <=> ADP + dGTP | cytosol | 2.7.4.6 | - | -
Nucleoside triphosphate tripolyhydrolase | dGTP + H2O => Deoxyguanosine + triphosphate(5-) | cytosol | 3.1.5.1 | g.3459.peg.1311 or g.3459.peg.604 | -
ATP:Deoxyguanosine 5-Phosphotransferase | ATP + Deoxyguanosine => ADP + dGMP + H+ | cytosol | - | ((g.3459.peg.1455 or g.3459.peg.1339) and (g.3459.peg.1455 or g.3459.peg.1339)) or ((g.3459.peg.1455 or g.3459.peg.1339)) | -
5-Nucleotidase (dGMP) | dGMP + H2O => Deoxyguanosine + phosphate | cytosol | 3.1.3.5, 3.1.3.89 | g.3459.peg.2689 or g.3459.peg.867 or g.3459.peg.181 | -
adenylate kinase (Inorganic triphosphate) | AMP + triphosphate(5-) <=> ADP + Diphosphate | cytosol | 2.7.4.3 | g.3459.peg.1697 | -
Ribonucleoside-Diphosphate Reductase (UDP) | Reduced thioredoxin + UDP => dUDP + H2O + Oxidized thioredoxin | cytosol | 1.17.4.1 | ((g.3459.peg.1052)) or ((g.3459.peg.1187)) | -
ribonucleoside-triphosphate reductase (ATP) | ATP + Reduced thioredoxin => dATP + H2O + Oxidized thioredoxin | cytosol | 1.17.4.2 | g.3459.peg.832 | -
ribonucleoside-triphosphate reductase (GTP) | GTP + Reduced thioredoxin => dGTP + H2O + Oxidized thioredoxin | cytosol | 1.17.4.2 | g.3459.peg.832 | -
Thymidine Kinase (ATP:Thymidine) | ATP + Thymidine => ADP + dTMP + H+ | cytosol | 2.7.1.145, 2.7.1.21 | g.3459.peg.570 | -
UMP Kinase | ATP + UMP <=> ADP + UDP | cytosol | 2.7.4.14, 2.7.4.22, 2.7.4.4 | 866771.4.peg.1668 | -
ITPcytidine 5-phosphotransferase | Cytidine + ITP(3-) => CMP + H+ + IDP(3-) | cytosol | - | g.3459.peg.215 or g.3459.peg.1003 | -
Nucleoside-Diphosphate Kinase (ATP:IDP) | ATP + IDP(3-) <=> ADP + ITP(3-) | cytosol | 2.7.4.6 | - | -
Deoxyadenosine Kinase | ATP + 2-deoxyadenosine => ADP + dAMP(2-) + H+ | cytosol | 2.7.1.145, 2.7.1.74, 2.7.1.76 | (g.3459.peg.1455 or g.3459.peg.1339) and (g.3459.peg.1339 or g.3459.peg.1455) | -
5-Nucleotidase (dAMP) | dAMP(2-) + H2O => 2-deoxyadenosine + phosphate | cytosol | 3.1.3.5, 3.1.3.89 | g.3459.peg.2689 or g.3459.peg.181 or g.3459.peg.867 | -

Genes: g.3459.peg.2689, 866771.4.peg.2488, g.3459.peg.1697, g.3459.peg.1349, g.3459.peg.217, 866771.4.peg.1916, g.3459.peg.856, g.3459.peg.443, g.3459.peg.1230, g.3459.peg.215, g.3459.peg.1003, g.3459.peg.1455, g.3459.peg.1339, g.3459.peg.825, g.3459.peg.570, g.3459.peg.1173, g.3459.peg.551, 866771.4.peg.636, 866771.4.peg.918, 866771.4.peg.1499, g.3459.peg.181, g.3459.peg.867, g.3459.peg.1311, g.3459.peg.604, g.3459.peg.737, g.3459.peg.1052, g.3459.peg.1187, g.3459.peg.832, g.3459.peg.593, 866771.4.peg.1668, g.3459.peg.887